One subsystem of AGORA2 Staphylococcus aureus subsp aureus 118, a genome-scale metabolic model of Staphylococcus aureus subsp aureus 118, version 2.01: 3 reactions and 2 genes.

reaction | equation | compartment | EC | gene rule | PMID
6, 7-Dihydropteridine Reductase | 6,7-dihydrobiopterin + H+ + NADH → NAD+ + 5,6,7,8-tetrahydrobiopterin | cytosol | 1.5.1.34 | OOI_RS0111485 | -
GTP Cyclohydrolase I | GTP + H2O → 7,8-dihydroneopterin 3-triphosphate(4-) + Formate + H+ | cytosol | 3.5.4.16 | 1144271.3.1557_2.peg | -
NADPH:6, 7-Dihydropteridine Oxidoreductase Ec:1.5.1.34 | 6,7-dihydrobiopterin + H+ + NADPH → NADP+ + 5,6,7,8-tetrahydrobiopterin | cytosol | - | OOI_RS0111485 | -

Subsystem: Tetrahydrobiopterin metabolism